Recon3_3 (opencobra/COBRA.papers): Oxidative Phosphorylation (part 1 of 3)
Organism: Homo sapiens
9 reactions and 100 genes.
The model file names no subsystems; reactions are grouped by the subsystem or pathway that their identifiers have in BiGG, VMH, KEGG or MetaCyc, so a group may be only a fragment of its pathway.

- H2O + Diphosphate => H+ + 2 Orthophosphate in the mitochondrion. Inorganic Diphosphatase (EC 3.6.1.1), encoded by PPA2 or PPA2 or PPA2 or PPA2. PMID 10542310, 15533045.
- H+ + NADPH + Oxidized Thioredoxin => NADP+ + Reduced Thioredoxin in the cytosol. Thioredoxin Reductase (NADPH) (EC 1.8.1.9), encoded by TXNRD1 or TXNRD1 or TXNRD1 or TXNRD1. PMID 8577704, 8999974.
- Ubiquinone-10 [mitochondrion] + Glycerol 3-Phosphate [cytosol] => Dihydroxyacetone Phosphate [cytosol] + Ubiquinol-10 [mitochondrion]. Sn-Glycerol-3-Phosphate: (Acceptor) 2-Oxidoreductase (EC 1.1.5.3), encoded by GPD2. PMID 11955283, 2115809, 2923620, 3338458, 340460, 8401296, 8549872, 8579375, 9171333, 9244403, 9559543.
- FADH2 + Ubiquinone-10 => FAD + Ubiquinol-10 in the mitochondrion. Complex Ii Reaction for Respiratory Chain, encoded by (ETFDH and ETFB and ETFA) or (ETFB and ETFA).
- ADP [mitochondrion] + Orthophosphate [mitochondrion] + 4 H+ [mitochondrial intermembrane space] => H2O [mitochondrion] + 3 H+ [mitochondrion] + ATP [mitochondrion]. ATP synthase (four protons for one ATP), encoded by ((ATP5F1D and ATP5F1A and ATP5F1B and ATP5F1C and ATP5F1E) or (ATP5F1A and ATP5F1D and ATP5F1E and ATP5F1B and ATP5F1C) or (ATP5F1D and ATP5F1C and ATP5F1A and ATP5F1E and ATP5F1B) or (ATP5F1A and ATP5F1D and ATP5F1B and ATP5F1C and ATP5F1E) or (ATP5F1D and ATP5F1A and ATP5F1E and ATP5F1B and ATP5F1C) or (ATP5F1D and ATP5F1A and ATP5F1B and ATP5F1C and ATP5F1E) or (ATP5F1D and ATP5F1A and ATP5F1E and ATP5F1B and ATP5F1C) or (ATP5F1D and ATP5F1A and ATP5F1C and ATP5F1B and ATP5F1E) or (ATP5F1A and ATP5F1C and ATP5F1D and ATP5F1B and ATP5F1E) or (ATP5F1D and ATP5F1A and ATP5F1B and ATP5F1C and ATP5F1E) or (ATP5F1D and ATP5F1E and ATP5F1B and ATP5F1C and ATP5F1A) or (ATP5F1D and ATP5F1B and ATP5F1C and ATP5F1A and ATP5F1E) or (ATP5F1D and ATP5F1C and ATP5F1B and ATP5F1A and ATP5F1E) or (ATP5F1C and ATP5F1D and ATP5F1E and ATP5F1B and ATP5F1A) or (ATP5F1D and ATP5F1A and ATP5F1C and ATP5F1E and ATP5F1B) or (ATP5F1D and ATP5F1A and ATP5F1E and ATP5F1B and ATP5F1C) or (ATP5F1D and ATP5F1C and ATP5F1A and ATP5F1B and ATP5F1E) or (ATP5F1D and ATP5F1B and ATP5F1C and ATP5F1A and ATP5F1E) or (ATP5F1C and ATP5F1D and ATP5F1B and ATP5F1A and ATP5F1E) or (ATP5F1D and ATP5F1E and ATP5F1B and ATP5F1C and ATP5F1A) or (ATP5F1C and ATP5F1D and ATP5F1A and ATP5F1B and ATP5F1E) or (ATP5F1D and ATP5F1C and ATP5F1E and ATP5F1B and ATP5F1A) or (ATP5F1A and ATP5F1C and ATP5F1D and ATP5F1E and ATP5F1B) or (ATP5F1C and ATP5F1D and ATP5F1A and ATP5F1E and ATP5F1B)) and ((ATP5MG and NSF and ATP5PD and ATP5MF and ATP5PF and ATP5MC1 and ATP5ME and ATP5PB) or (ATP5MC3 and NSF and ATP5PB and ATP5PD and ATP5ME and ATP5MG and ATP5MF and ATP5PF) or (NSF and ATP5PB and ATP5PD and ATP5ME and ATP5MG and ATP5MC2 and ATP5MF and ATP5PF) or (ATP5MG and NSF and ATP5PD and ATP5PF and ATP5MF and ATP5MC3 and ATP5ME and ATP5PB) or (NSF and ATP5PB and ATP5PD and ATP5MC1 and ATP5ME and ATP5MG and ATP5MF and ATP5PF) or (ATP5MC3 and NSF and ATP5MF and ATP5PB and ATP5PD and ATP5ME and ATP5MG and ATP5PF) or (ATP5MG and NSF and ATP5PD and ATP5MF and ATP5PF and ATP5PB and ATP5MC3 and ATP5ME) or (ATP5MC3 and ATP5MG and NSF and ATP5PD and ATP5PB and ATP5MF and ATP5PF and ATP5ME) or (ATP5MG and NSF and ATP5PD and ATP5PB and ATP5PF and ATP5MF and ATP5MC3 and ATP5ME) or (NSF and ATP5MF and ATP5PD and ATP5PF and ATP5MC1 and ATP5ME and ATP5PB and ATP5MG) or (ATP5MG and ATP5MC2 and NSF and ATP5PD and ATP5PF and ATP5MF and ATP5ME and ATP5PB) or (ATP5MG and NSF and ATP5PD and ATP5MF and ATP5PB and ATP5PF and ATP5MC3 and ATP5ME) or (ATP5MG and NSF and ATP5MC1 and ATP5MF and ATP5PB and ATP5PD and ATP5PF and ATP5ME) or (ATP5MG and NSF and ATP5PD and ATP5MF and ATP5MC3 and ATP5PF and ATP5ME and ATP5PB) or (NSF and ATP5PD and ATP5ME and ATP5PB and ATP5MG and ATP5MF and ATP5PF and ATP5MC3) or (NSF and ATP5MF and ATP5PB and ATP5PD and ATP5MC1 and ATP5ME and ATP5MG and ATP5PF) or (ATP5MG and NSF and ATP5MC1 and ATP5PD and ATP5MF and ATP5PF and ATP5ME and ATP5PB) or (NSF and ATP5PD and ATP5ME and ATP5PB and ATP5MG and ATP5PF and ATP5MC3 and ATP5MF) or (NSF and ATP5MF and ATP5PD and ATP5ME and ATP5PB and ATP5MG and ATP5MC3 and ATP5PF) or (ATP5MG and ATP5MC2 and NSF and ATP5PD and ATP5MF and ATP5PB and ATP5PF and ATP5ME) or (NSF and ATP5PD and ATP5PF and ATP5ME and ATP5PB and ATP5MG and ATP5MC3 and ATP5MF) or (NSF and ATP5PF and ATP5PB and ATP5PD and ATP5ME and ATP5MG and ATP5MC2 and ATP5MF) or (ATP5MG and ATP5MC2 and NSF and ATP5PD and ATP5MF and ATP5PF and ATP5ME and ATP5PB) or (ATP5MC3 and NSF and ATP5PB and ATP5PD and ATP5ME and ATP5MG and ATP5MF and ATP5PF) or (ATP5MG and NSF and ATP5PD and ATP5PB and ATP5PF and ATP5MF and ATP5MC3 and ATP5ME) or (NSF and ATP5MF and ATP5PB and ATP5PD and ATP5ME and ATP5MG and ATP5MC2 and ATP5PF) or (NSF and ATP5PD and ATP5MC1 and ATP5ME and ATP5PB and ATP5MG and ATP5MF and ATP5PF) or (ATP5MC3 and ATP5MG and NSF and ATP5PD and ATP5MF and ATP5PB and ATP5PF and ATP5ME) or (ATP5MG and NSF and ATP5MC1 and ATP5MF and ATP5PD and ATP5PF and ATP5ME and ATP5PB) or (NSF and ATP5PB and ATP5PF and ATP5PD and ATP5MC1 and ATP5ME and ATP5MG and ATP5MF) or (NSF and ATP5MF and ATP5PB and ATP5PD and ATP5ME and ATP5MC3 and ATP5MG and ATP5PF) or (ATP5MG and ATP5MC2 and NSF and ATP5PD and ATP5MF and ATP5PB and ATP5PF and ATP5ME) or (ATP5MG and NSF and ATP5MC1 and ATP5PB and ATP5PD and ATP5MF and ATP5PF and ATP5ME) or (ATP5MG and NSF and ATP5PD and ATP5MC2 and ATP5PB and ATP5PF and ATP5MF and ATP5ME) or (ATP5MG and NSF and ATP5MC1 and ATP5PD and ATP5MF and ATP5PF and ATP5ME and ATP5PB) or (NSF and ATP5PD and ATP5ME and ATP5MC3 and ATP5PB and ATP5MG and ATP5MF and ATP5PF) or (ATP5MC2 and NSF and ATP5MF and ATP5PB and ATP5PD and ATP5ME and ATP5MG and ATP5PF) or (NSF and ATP5MF and ATP5PB and ATP5PD and ATP5ME and ATP5MG and ATP5MC3 and ATP5PF) or (ATP5MC3 and ATP5MG and NSF and ATP5PD and ATP5MF and ATP5PF and ATP5PB and ATP5ME) or (NSF and ATP5PB and ATP5PD and ATP5PF and ATP5ME and ATP5MG and ATP5MC3 and ATP5MF) or (ATP5MG and NSF and ATP5PD and ATP5PF and ATP5PB and ATP5MF and ATP5MC3 and ATP5ME) or (NSF and ATP5PB and ATP5PF and ATP5PD and ATP5ME and ATP5MC3 and ATP5MG and ATP5MF) or (NSF and ATP5PB and ATP5PD and ATP5ME and ATP5MC3 and ATP5MG and ATP5MF and ATP5PF) or (NSF and ATP5PF and ATP5PD and ATP5MC1 and ATP5ME and ATP5PB and ATP5MG and ATP5MF) or (ATP5MG and NSF and ATP5MC1 and ATP5PD and ATP5PB and ATP5PF and ATP5MF and ATP5ME) or (ATP5MG and NSF and ATP5PD and ATP5PB and ATP5PF and ATP5MF and ATP5MC1 and ATP5ME) or (ATP5MC3 and NSF and ATP5PB and ATP5PD and ATP5ME and ATP5MG and ATP5MF and ATP5PF) or (ATP5MG and NSF and ATP5PD and ATP5MF and ATP5PF and ATP5MC1 and ATP5ME and ATP5PB) or (ATP5MG and NSF and ATP5MC1 and ATP5PD and ATP5MF and ATP5PF and ATP5PB and ATP5ME) or (ATP5MG and NSF and ATP5PD and ATP5MF and ATP5PF and ATP5ME and ATP5MC3 and ATP5PB) or (ATP5MG and ATP5MC2 and NSF and ATP5PD and ATP5PB and ATP5PF and ATP5MF and ATP5ME) or (ATP5MG and ATP5MC2 and NSF and ATP5PD and ATP5PF and ATP5MF and ATP5PB and ATP5ME) or (ATP5MG and NSF and ATP5MC1 and ATP5PF and ATP5PB and ATP5PD and ATP5MF and ATP5ME) or (ATP5MG and NSF and ATP5MC1 and ATP5PD and ATP5PB and ATP5PF and ATP5MF and ATP5ME) or (ATP5MG and NSF and ATP5PD and ATP5MF and ATP5MC2 and ATP5PB and ATP5PF and ATP5ME) or (NSF and ATP5PB and ATP5PD and ATP5ME and ATP5MG and ATP5MF and ATP5PF and ATP5MC3) or (ATP5MG and NSF and ATP5MC1 and ATP5MF and ATP5PB and ATP5PD and ATP5PF and ATP5ME) or (ATP5MG and NSF and ATP5PD and ATP5PB and ATP5PF and ATP5MF and ATP5ME and ATP5MC3) or (ATP5MG and NSF and ATP5PD and ATP5MF and ATP5PF and ATP5PB and ATP5MC1 and ATP5ME) or (NSF and ATP5PB and ATP5PD and ATP5PF and ATP5ME and ATP5MG and ATP5MC2 and ATP5MF) or (ATP5MC3 and NSF and ATP5PB and ATP5PD and ATP5ME and ATP5MG and ATP5PF and ATP5MF) or (NSF and ATP5PD and ATP5ME and ATP5PB and ATP5MG and ATP5MC2 and ATP5MF and ATP5PF) or (ATP5MG and ATP5MC2 and NSF and ATP5PD and ATP5MF and ATP5PB and ATP5PF and ATP5ME) or (ATP5MC2 and NSF and ATP5MF and ATP5PD and ATP5ME and ATP5PB and ATP5MG and ATP5PF) or (ATP5MG and NSF and ATP5PD and ATP5MF and ATP5MC2 and ATP5PB and ATP5PF and ATP5ME) or (ATP5MG and NSF and ATP5PD and ATP5PB and ATP5MF and ATP5PF and ATP5MC1 and ATP5ME) or (ATP5MC3 and ATP5MG and NSF and ATP5PD and ATP5PB and ATP5MF and ATP5PF and ATP5ME) or (NSF and ATP5PF and ATP5PB and ATP5PD and ATP5ME and ATP5MG and ATP5MF and ATP5MC3) or (ATP5MC3 and NSF and ATP5PD and ATP5ME and ATP5PB and ATP5MG and ATP5MF and ATP5PF) or (ATP5MC2 and NSF and ATP5PB and ATP5PD and ATP5ME and ATP5MG and ATP5PF and ATP5MF) or (ATP5MG and NSF and ATP5PD and ATP5MF and ATP5PB and ATP5PF and ATP5MC1 and ATP5ME) or (NSF and ATP5PD and ATP5MC1 and ATP5ME and ATP5PB and ATP5MG and ATP5PF and ATP5MF) or (ATP5MC3 and NSF and ATP5MF and ATP5PB and ATP5PD and ATP5ME and ATP5MG and ATP5PF) or (ATP5MC2 and NSF and ATP5PB and ATP5PD and ATP5ME and ATP5MG and ATP5MF and ATP5PF) or (NSF and ATP5PB and ATP5PD and ATP5ME and ATP5MG and ATP5MF and ATP5PF and ATP5MC3) or (ATP5MG and NSF and ATP5PD and ATP5MF and ATP5PB and ATP5PF and ATP5ME and ATP5MC3) or (ATP5MC3 and NSF and ATP5PF and ATP5PD and ATP5ME and ATP5PB and ATP5MG and ATP5MF) or (ATP5MG and NSF and ATP5PD and ATP5PB and ATP5MF and ATP5PF and ATP5MC1 and ATP5ME) or (ATP5MG and NSF and ATP5PD and ATP5PF and ATP5MF and ATP5MC2 and ATP5PB and ATP5ME) or (ATP5MG and NSF and ATP5MC1 and ATP5PD and ATP5MF and ATP5PF and ATP5ME and ATP5PB) or (NSF and ATP5PB and ATP5PD and ATP5ME and ATP5MG and ATP5MC2 and ATP5MF and ATP5PF) or (NSF and ATP5MF and ATP5PF and ATP5PB and ATP5PD and ATP5MC1 and ATP5ME and ATP5MG) or (NSF and ATP5PF and ATP5PD and ATP5ME and ATP5PB and ATP5MG and ATP5MF and ATP5MC3) or (ATP5MC3 and NSF and ATP5MF and ATP5PB and ATP5PD and ATP5ME and ATP5MG and ATP5PF) or (ATP5MG and ATP5MC2 and NSF and ATP5PD and ATP5PF and ATP5MF and ATP5ME and ATP5PB) or (NSF and ATP5MF and ATP5PD and ATP5ME and ATP5PB and ATP5MG and ATP5PF and ATP5MC3) or (ATP5MG and NSF and ATP5PD and ATP5MF and ATP5PB and ATP5PF and ATP5MC3 and ATP5ME) or (ATP5MG and NSF and ATP5PD and ATP5MF and ATP5PB and ATP5PF and ATP5MC1 and ATP5ME) or (ATP5MG and ATP5MC2 and NSF and ATP5PD and ATP5PB and ATP5MF and ATP5PF and ATP5ME) or (ATP5MC3 and ATP5MG and NSF and ATP5PD and ATP5MF and ATP5PB and ATP5PF and ATP5ME) or (ATP5MG and NSF and ATP5PD and ATP5PF and ATP5MF and ATP5ME and ATP5MC3 and ATP5PB) or (ATP5MC2 and NSF and ATP5PD and ATP5PF and ATP5ME and ATP5PB and ATP5MG and ATP5MF) or (ATP5MC2 and NSF and ATP5MF and ATP5PB and ATP5PF and ATP5PD and ATP5ME and ATP5MG) or (ATP5MC3 and NSF and ATP5PD and ATP5ME and ATP5PB and ATP5MG and ATP5PF and ATP5MF) or (NSF and ATP5PF and ATP5PB and ATP5PD and ATP5ME and ATP5MC3 and ATP5MG and ATP5MF) or (NSF and ATP5PF and ATP5PD and ATP5ME and ATP5MC3 and ATP5PB and ATP5MG and ATP5MF) or (ATP5MG and NSF and ATP5PD and ATP5MF and ATP5MC3 and ATP5PF and ATP5ME and ATP5PB) or (ATP5MG and NSF and ATP5MC1 and ATP5PF and ATP5PD and ATP5MF and ATP5ME and ATP5PB) or (ATP5MG and NSF and ATP5PD and ATP5PB and ATP5MF and ATP5MC1 and ATP5PF and ATP5ME) or (ATP5MG and NSF and ATP5PD and ATP5PF and ATP5MF and ATP5ME and ATP5MC3 and ATP5PB) or (ATP5MC3 and ATP5MG and NSF and ATP5PD and ATP5MF and ATP5PB and ATP5PF and ATP5ME) or (ATP5MG and NSF and ATP5MC1 and ATP5PB and ATP5PD and ATP5MF and ATP5PF and ATP5ME) or (ATP5MG and NSF and ATP5PD and ATP5MF and ATP5PB and ATP5MC1 and ATP5PF and ATP5ME) or (NSF and ATP5MF and ATP5PD and ATP5ME and ATP5PB and ATP5MG and ATP5PF and ATP5MC3) or (NSF and ATP5PB and ATP5PD and ATP5ME and ATP5MG and ATP5MC3 and ATP5MF and ATP5PF) or (ATP5MG and ATP5MC2 and NSF and ATP5PD and ATP5MF and ATP5PF and ATP5ME and ATP5PB) or (ATP5MG and NSF and ATP5PD and ATP5PB and ATP5PF and ATP5MF and ATP5ME and ATP5MC3) or (ATP5MC3 and NSF and ATP5MF and ATP5PF and ATP5PD and ATP5ME and ATP5PB and ATP5MG) or (NSF and ATP5PB and ATP5PF and ATP5PD and ATP5ME and ATP5MG and ATP5MC3 and ATP5MF) or (ATP5MG and NSF and ATP5PD and ATP5MF and ATP5PF and ATP5MC3 and ATP5ME and ATP5PB) or (ATP5MC3 and ATP5MG and NSF and ATP5PD and ATP5PB and ATP5MF and ATP5PF and ATP5ME) or (ATP5MG and NSF and ATP5MC1 and ATP5PD and ATP5PF and ATP5MF and ATP5ME and ATP5PB) or (NSF and ATP5MF and ATP5PB and ATP5PD and ATP5ME and ATP5MG and ATP5MC3 and ATP5PF) or (ATP5MG and NSF and ATP5PD and ATP5PB and ATP5MF and ATP5MC3 and ATP5PF and ATP5ME) or (ATP5MG and NSF and ATP5PD and ATP5MF and ATP5PF and ATP5MC3 and ATP5ME and ATP5PB) or (ATP5MG and NSF and ATP5MC1 and ATP5PF and ATP5MF and ATP5PD and ATP5ME and ATP5PB) or (ATP5MC2 and NSF and ATP5PB and ATP5PD and ATP5ME and ATP5MG and ATP5MF and ATP5PF) or (ATP5MG and ATP5MC2 and NSF and ATP5PD and ATP5MF and ATP5PB and ATP5PF and ATP5ME) or (NSF and ATP5PB and ATP5PD and ATP5ME and ATP5MG and ATP5MC2 and ATP5MF and ATP5PF) or (NSF and ATP5PB and ATP5PD and ATP5ME and ATP5MC3 and ATP5MG and ATP5PF and ATP5MF) or (ATP5MG and NSF and ATP5PD and ATP5MF and ATP5PF and ATP5MC1 and ATP5ME and ATP5PB) or (ATP5MG and NSF and ATP5PD and ATP5MF and ATP5PF and ATP5ME and ATP5MC3 and ATP5PB) or (ATP5MG and NSF and ATP5PD and ATP5MF and ATP5MC2 and ATP5PB and ATP5PF and ATP5ME) or (NSF and ATP5PB and ATP5PD and ATP5ME and ATP5MC3 and ATP5MG and ATP5MF and ATP5PF) or (ATP5MG and NSF and ATP5PD and ATP5PB and ATP5PF and ATP5MF and ATP5ME and ATP5MC3) or (ATP5MG and NSF and ATP5MC1 and ATP5PD and ATP5MF and ATP5PB and ATP5PF and ATP5ME) or (ATP5MG and NSF and ATP5PD and ATP5MF and ATP5PF and ATP5ME and ATP5MC3 and ATP5PB) or (ATP5MG and NSF and ATP5PD and ATP5MF and ATP5PB and ATP5MC2 and ATP5PF and ATP5ME) or (NSF and ATP5PD and ATP5MC1 and ATP5ME and ATP5PB and ATP5MG and ATP5MF and ATP5PF) or (ATP5MG and ATP5MC2 and NSF and ATP5PD and ATP5PB and ATP5MF and ATP5PF and ATP5ME) or (ATP5MC3 and NSF and ATP5PB and ATP5PD and ATP5PF and ATP5ME and ATP5MG and ATP5MF) or (NSF and ATP5MF and ATP5PB and ATP5PD and ATP5ME and ATP5MC3 and ATP5MG and ATP5PF) or (NSF and ATP5PD and ATP5MC1 and ATP5ME and ATP5PB and ATP5MG and ATP5MF and ATP5PF) or (NSF and ATP5MF and ATP5PB and ATP5PD and ATP5MC1 and ATP5ME and ATP5MG and ATP5PF) or (ATP5MG and NSF and ATP5MC1 and ATP5PD and ATP5MF and ATP5PB and ATP5PF and ATP5ME) or (ATP5MG and NSF and ATP5MC1 and ATP5PD and ATP5PB and ATP5PF and ATP5MF and ATP5ME) or (ATP5MC3 and NSF and ATP5MF and ATP5PF and ATP5PB and ATP5PD and ATP5ME and ATP5MG) or (ATP5MG and NSF and ATP5PD and ATP5MF and ATP5PF and ATP5ME and ATP5MC3 and ATP5PB) or (ATP5MG and NSF and ATP5MC1 and ATP5PD and ATP5PB and ATP5MF and ATP5PF and ATP5ME) or (ATP5MG and NSF and ATP5PD and ATP5PB and ATP5MF and ATP5PF and ATP5MC1 and ATP5ME) or (ATP5MC3 and ATP5MG and NSF and ATP5PD and ATP5MF and ATP5PB and ATP5PF and ATP5ME) or (ATP5MG and NSF and ATP5PD and ATP5PB and ATP5MF and ATP5PF and ATP5ME and ATP5MC3) or (NSF and ATP5PB and ATP5PF and ATP5PD and ATP5ME and ATP5MG and ATP5MC2 and ATP5MF) or (ATP5MC3 and NSF and ATP5PB and ATP5PD and ATP5PF and ATP5ME and ATP5MG and ATP5MF) or (ATP5MC2 and NSF and ATP5MF and ATP5PF and ATP5PB and ATP5PD and ATP5ME and ATP5MG) or (ATP5MG and ATP5MC2 and NSF and ATP5PD and ATP5PF and ATP5MF and ATP5ME and ATP5PB) or (NSF and ATP5MF and ATP5PB and ATP5PD and ATP5ME and ATP5MC3 and ATP5MG and ATP5PF) or (ATP5MG and NSF and ATP5PD and ATP5PB and ATP5MF and ATP5PF and ATP5MC1 and ATP5ME) or (ATP5MC2 and NSF and ATP5PB and ATP5PD and ATP5ME and ATP5MG and ATP5PF and ATP5MF) or (ATP5MG and NSF and ATP5PD and ATP5MF and ATP5PB and ATP5PF and ATP5MC1 and ATP5ME) or (ATP5MG and NSF and ATP5MC1 and ATP5PD and ATP5MF and ATP5PB and ATP5PF and ATP5ME) or (ATP5MG and NSF and ATP5PD and ATP5MF and ATP5MC2 and ATP5PF and ATP5ME and ATP5PB) or (ATP5MC3 and NSF and ATP5PB and ATP5PD and ATP5ME and ATP5MG and ATP5PF and ATP5MF) or (ATP5MG and NSF and ATP5PD and ATP5MF and ATP5MC2 and ATP5PF and ATP5ME and ATP5PB) or (NSF and ATP5PB and ATP5PD and ATP5MC1 and ATP5ME and ATP5MG and ATP5MF and ATP5PF) or (ATP5MG and NSF and ATP5PD and ATP5MF and ATP5PB and ATP5PF and ATP5ME and ATP5MC3) or (ATP5MG and NSF and ATP5PD and ATP5MF and ATP5MC2 and ATP5PB and ATP5PF and ATP5ME) or (NSF and ATP5PD and ATP5PF and ATP5ME and ATP5PB and ATP5MG and ATP5MC2 and ATP5MF) or (ATP5MG and ATP5MC2 and NSF and ATP5PD and ATP5PB and ATP5PF and ATP5MF and ATP5ME) or (ATP5MG and NSF and ATP5PD and ATP5PB and ATP5PF and ATP5MF and ATP5ME and ATP5MC3) or (ATP5MG and NSF and ATP5PD and ATP5MF and ATP5MC3 and ATP5PF and ATP5ME and ATP5PB) or (ATP5MG and ATP5MC2 and NSF and ATP5PD and ATP5PF and ATP5PB and ATP5MF and ATP5ME) or (NSF and ATP5PB and ATP5PD and ATP5ME and ATP5MG and ATP5PF and ATP5MC3 and ATP5MF) or (ATP5MG and NSF and ATP5PD and ATP5PF and ATP5MF and ATP5PB and ATP5ME and ATP5MC3) or (NSF and ATP5PD and ATP5ME and ATP5PB and ATP5MG and ATP5MC3 and ATP5MF and ATP5PF) or (NSF and ATP5PD and ATP5MC1 and ATP5ME and ATP5PB and ATP5MG and ATP5PF and ATP5MF) or (ATP5MG and NSF and ATP5PD and ATP5PB and ATP5PF and ATP5MF and ATP5ME and ATP5MC3) or (ATP5MG and NSF and ATP5PD and ATP5PB and ATP5MC2 and ATP5PF and ATP5MF and ATP5ME) or (ATP5MC3 and NSF and ATP5PD and ATP5ME and ATP5PB and ATP5MG and ATP5MF and ATP5PF) or (ATP5MG and NSF and ATP5MC1 and ATP5PB and ATP5PD and ATP5PF and ATP5MF and ATP5ME) or (ATP5MC2 and NSF and ATP5PF and ATP5PB and ATP5PD and ATP5ME and ATP5MG and ATP5MF) or (ATP5MG and NSF and ATP5PD and ATP5PF and ATP5MF and ATP5MC3 and ATP5ME and ATP5PB) or (NSF and ATP5PB and ATP5PD and ATP5MC1 and ATP5ME and ATP5MG and ATP5PF and ATP5MF) or (ATP5MC3 and NSF and ATP5MF and ATP5PB and ATP5PF and ATP5PD and ATP5ME and ATP5MG) or (ATP5MG and NSF and ATP5PD and ATP5PB and ATP5PF and ATP5MF and ATP5MC3 and ATP5ME) or (ATP5MG and NSF and ATP5MC1 and ATP5PD and ATP5MF and ATP5PF and ATP5ME and ATP5PB) or (NSF and ATP5MF and ATP5PB and ATP5PD and ATP5ME and ATP5MG and ATP5MC2 and ATP5PF) or (ATP5MG and NSF and ATP5PD and ATP5PB and ATP5MF and ATP5MC2 and ATP5PF and ATP5ME) or (ATP5MG and NSF and ATP5PD and ATP5MF and ATP5PB and ATP5PF and ATP5MC1 and ATP5ME) or (ATP5MG and ATP5MC2 and NSF and ATP5PD and ATP5MF and ATP5PF and ATP5ME and ATP5PB) or (ATP5MG and NSF and ATP5MC1 and ATP5MF and ATP5PD and ATP5PF and ATP5ME and ATP5PB) or (NSF and ATP5PF and ATP5PD and ATP5ME and ATP5PB and ATP5MG and ATP5MC2 and ATP5MF)or (ATP5MG and NSF and ATP5PD and ATP5MF and ATP5MC2 and ATP5PB and ATP5PF and ATP5ME) or (ATP5MC3 and ATP5MG and NSF and ATP5PD and ATP5PB and ATP5PF and ATP5MF and ATP5ME) or (ATP5MG and NSF and ATP5MC1 and ATP5PB and ATP5PF and ATP5PD and ATP5MF and ATP5ME) or (ATP5MG and NSF and ATP5PD and ATP5MF and ATP5MC1 and ATP5PF and ATP5ME and ATP5PB) or (ATP5MC3 and ATP5MG and NSF and ATP5PD and ATP5MF and ATP5PF and ATP5ME and ATP5PB) or (NSF and ATP5PB and ATP5PD and ATP5ME and ATP5MG and ATP5MC2 and ATP5MF and ATP5PF) or (ATP5MC3 and ATP5MG and NSF and ATP5PD and ATP5PF and ATP5MF and ATP5ME and ATP5PB) or (ATP5MG and NSF and ATP5PD and ATP5MF and ATP5MC3 and ATP5PF and ATP5ME and ATP5PB) or (ATP5MG and NSF and ATP5PD and ATP5PB and ATP5MF and ATP5MC3 and ATP5PF and ATP5ME) or (ATP5MG and NSF and ATP5PD and ATP5PF and ATP5MF and ATP5ME and ATP5MC3 and ATP5PB) or (ATP5MG and NSF and ATP5PD and ATP5MF and ATP5PB and ATP5PF and ATP5ME and ATP5MC3) or (NSF and ATP5PB and ATP5PD and ATP5ME and ATP5MG and ATP5MF and ATP5PF and ATP5MC3) or (NSF and ATP5MF and ATP5PB and ATP5PD and ATP5PF and ATP5ME and ATP5MG and ATP5MC2) or (ATP5MG and NSF and ATP5MC1 and ATP5PD and ATP5MF and ATP5PF and ATP5ME and ATP5PB) or (NSF and ATP5PB and ATP5PD and ATP5PF and ATP5MC1 and ATP5ME and ATP5MG and ATP5MF) or (ATP5MG and NSF and ATP5MC1 and ATP5PD and ATP5PB and ATP5MF and ATP5PF and ATP5ME) or (ATP5MG and NSF and ATP5PD and ATP5MF and ATP5PF and ATP5MC2 and ATP5ME and ATP5PB) or (ATP5MG and NSF and ATP5MC1 and ATP5PD and ATP5PB and ATP5MF and ATP5PF and ATP5ME) or (NSF and ATP5PB and ATP5PD and ATP5PF and ATP5ME and ATP5MC3 and ATP5MG and ATP5MF) or (NSF and ATP5PD and ATP5ME and ATP5MC3 and ATP5PB and ATP5MG and ATP5MF and ATP5PF) or (ATP5MG and NSF and ATP5MC1 and ATP5PD and ATP5MF and ATP5PF and ATP5ME and ATP5PB) or (NSF and ATP5PB and ATP5PF and ATP5PD and ATP5ME and ATP5MG and ATP5MF and ATP5MC3) or (ATP5MG and NSF and ATP5PD and ATP5MC2 and ATP5PB and ATP5MF and ATP5PF and ATP5ME) or (NSF and ATP5PD and ATP5ME and ATP5MC3 and ATP5PB and ATP5MG and ATP5PF and ATP5MF) or (ATP5MG and NSF and ATP5PD and ATP5MF and ATP5PB and ATP5MC3 and ATP5PF and ATP5ME) or (ATP5MC3 and ATP5MG and NSF and ATP5PD and ATP5MF and ATP5PB and ATP5PF and ATP5ME) or (ATP5MG and NSF and ATP5PD and ATP5PB and ATP5MF and ATP5MC3 and ATP5PF and ATP5ME) or (ATP5MC2 and NSF and ATP5MF and ATP5PD and ATP5PF and ATP5ME and ATP5PB and ATP5MG) or (ATP5MG and NSF and ATP5PD and ATP5MF and ATP5PB and ATP5MC3 and ATP5PF and ATP5ME) or (NSF and ATP5PB and ATP5PD and ATP5ME and ATP5MC3 and ATP5MG and ATP5MF and ATP5PF) or (ATP5MC3 and ATP5MG and NSF and ATP5PD and ATP5MF and ATP5PB and ATP5PF and ATP5ME) or (ATP5MG and NSF and ATP5PD and ATP5MF and ATP5PF and ATP5MC1 and ATP5ME and ATP5PB) or (ATP5MG and NSF and ATP5PD and ATP5MF and ATP5PB and ATP5PF and ATP5MC1 and ATP5ME)or (NSF and ATP5PB and ATP5PD and ATP5MC1 and ATP5ME and ATP5MG and ATP5PF and ATP5MF) or (ATP5MG and NSF and ATP5PD and ATP5MF and ATP5PB and ATP5PF and ATP5MC1 and ATP5ME) or (ATP5MG and ATP5MC2 and NSF and ATP5PD and ATP5MF and ATP5PF and ATP5ME and ATP5PB) or (ATP5MG and NSF and ATP5PD and ATP5MF and ATP5MC3 and ATP5PF and ATP5ME and ATP5PB) or (ATP5MG and NSF and ATP5PD and ATP5MF and ATP5PB and ATP5MC2 and ATP5PF and ATP5ME) or (ATP5MG and NSF and ATP5PD and ATP5MF and ATP5MC2 and ATP5PF and ATP5ME and ATP5PB) or (ATP5MG and NSF and ATP5PD and ATP5PB and ATP5PF and ATP5MF and ATP5MC3 and ATP5ME) or (ATP5MG and ATP5MC2 and NSF and ATP5PD and ATP5PB and ATP5PF and ATP5MF and ATP5ME) or (ATP5MC3 and ATP5MG and NSF and ATP5PD and ATP5MF and ATP5PB and ATP5PF and ATP5ME) or (ATP5MC3 and NSF and ATP5PF and ATP5PB and ATP5PD and ATP5ME and ATP5MG and ATP5MF) or (NSF and ATP5PD and ATP5ME and ATP5MC3 and ATP5PB and ATP5MG and ATP5MF and ATP5PF) or (ATP5MC2 and NSF and ATP5PB and ATP5PF and ATP5PD and ATP5ME and ATP5MG and ATP5MF)or (ATP5MG and NSF and ATP5MC1 and ATP5MF and ATP5PD and ATP5PF and ATP5ME and ATP5PB) or (ATP5MC3 and NSF and ATP5MF and ATP5PB and ATP5PD and ATP5ME and ATP5MG and ATP5PF) or (NSF and ATP5MF and ATP5PB and ATP5PD and ATP5ME and ATP5MG and ATP5MC2 and ATP5PF) or (ATP5MG and NSF and ATP5MC1 and ATP5MF and ATP5PB and ATP5PD and ATP5PF and ATP5ME) or (ATP5MG and NSF and ATP5MC1 and ATP5MF and ATP5PB and ATP5PD and ATP5PF and ATP5ME) or (ATP5MG and NSF and ATP5MC1 and ATP5PD and ATP5MF and ATP5PB and ATP5PF and ATP5ME) or (ATP5MC3 and NSF and ATP5MF and ATP5PD and ATP5ME and ATP5PB and ATP5MG and ATP5PF) or (ATP5MC2 and NSF and ATP5PB and ATP5PF and ATP5PD and ATP5ME and ATP5MG and ATP5MF) or (ATP5MC3 and NSF and ATP5PB and ATP5PD and ATP5ME and ATP5MG and ATP5MF and ATP5PF) or (NSF and ATP5PD and ATP5MC1 and ATP5ME and ATP5PB and ATP5MG and ATP5MF and ATP5PF) or (ATP5MG and NSF and ATP5MC1 and ATP5PB and ATP5PD and ATP5MF and ATP5PF and ATP5ME) or (NSF and ATP5PB and ATP5PD and ATP5ME and ATP5MG and ATP5MC2 and ATP5PF and ATP5MF) or (NSF and ATP5PD and ATP5ME and ATP5MC3 and ATP5PB and ATP5MG and ATP5PF and ATP5MF) or (ATP5MC2 and NSF and ATP5PB and ATP5PD and ATP5ME and ATP5MG and ATP5MF and ATP5PF) or (NSF and ATP5MF and ATP5PF and ATP5PB and ATP5PD and ATP5ME and ATP5MG and ATP5MC2) or (NSF and ATP5PB and ATP5PD and ATP5MC1 and ATP5ME and ATP5MG and ATP5MF and ATP5PF) or (NSF and ATP5PB and ATP5PD and ATP5ME and ATP5MG and ATP5MF and ATP5PF and ATP5MC3) or (NSF and ATP5PF and ATP5PD and ATP5MC1 and ATP5ME and ATP5PB and ATP5MG and ATP5MF) or (ATP5MG and NSF and ATP5MC1 and ATP5PD and ATP5PF and ATP5MF and ATP5ME and ATP5PB) or (ATP5MG and NSF and ATP5PD and ATP5MF and ATP5PB and ATP5MC3 and ATP5PF and ATP5ME) or (ATP5MG and NSF and ATP5MC1 and ATP5PD and ATP5PF and ATP5PB and ATP5MF and ATP5ME) or (ATP5MG and NSF and ATP5PD and ATP5MF and ATP5PB and ATP5MC2 and ATP5PF and ATP5ME) or (ATP5MC2 and NSF and ATP5PB and ATP5PD and ATP5PF and ATP5ME and ATP5MG and ATP5MF) or (ATP5MG and NSF and ATP5MC1 and ATP5MF and ATP5PD and ATP5PF and ATP5ME and ATP5PB) or (ATP5MC3 and ATP5MG and NSF and ATP5PD and ATP5PB and ATP5PF and ATP5MF and ATP5ME) or (ATP5MG and NSF and ATP5PD and ATP5PB and ATP5PF and ATP5MF and ATP5MC1 and ATP5ME) or (ATP5MC3 and ATP5MG and NSF and ATP5PD and ATP5PB and ATP5MF and ATP5PF and ATP5ME) or (ATP5MC2 and NSF and ATP5PD and ATP5ME and ATP5PB and ATP5MG and ATP5MF and ATP5PF) or (ATP5MG and NSF and ATP5PD and ATP5PF and ATP5MF and ATP5MC1 and ATP5ME and ATP5PB) or (NSF and ATP5PD and ATP5ME and ATP5PB and ATP5MG and ATP5MF and ATP5PF and ATP5MC3) or (ATP5MG and NSF and ATP5PD and ATP5MF and ATP5PF and ATP5ME and ATP5MC3 and ATP5PB) or (ATP5MG and ATP5MC2 and NSF and ATP5PD and ATP5MF and ATP5PB and ATP5PF and ATP5ME) or (ATP5MC3 and ATP5MG and NSF and ATP5PD and ATP5MF and ATP5PF and ATP5ME and ATP5PB) or (NSF and ATP5PB and ATP5PD and ATP5PF and ATP5MC1 and ATP5ME and ATP5MG and ATP5MF) or (ATP5MG and NSF and ATP5PD and ATP5PB and ATP5MF and ATP5PF and ATP5MC3 and ATP5ME) or (ATP5MG and NSF and ATP5MC1 and ATP5PD and ATP5PB and ATP5MF and ATP5PF and ATP5ME) or (ATP5MG and ATP5MC2 and NSF and ATP5PD and ATP5MF and ATP5PB and ATP5PF and ATP5ME) or (ATP5MG and NSF and ATP5PD and ATP5MF and ATP5PB and ATP5MC2 and ATP5PF and ATP5ME) or (NSF and ATP5MF and ATP5PB and ATP5PF and ATP5PD and ATP5MC1 and ATP5ME and ATP5MG) or (ATP5MG and NSF and ATP5MC1 and ATP5PB and ATP5PD and ATP5PF and ATP5MF and ATP5ME) or (ATP5MG and NSF and ATP5PD and ATP5PB and ATP5MF and ATP5PF and ATP5ME and ATP5MC3) or (ATP5MC3 and ATP5MG and NSF and ATP5PD and ATP5PB and ATP5MF and ATP5PF and ATP5ME) or (ATP5MG and NSF and ATP5PD and ATP5MC2 and ATP5PF and ATP5MF and ATP5ME and ATP5PB) or (ATP5MG and NSF and ATP5MC1 and ATP5MF and ATP5PB and ATP5PD and ATP5PF and ATP5ME) or (ATP5MG and NSF and ATP5MC1 and ATP5MF and ATP5PB and ATP5PD and ATP5PF and ATP5ME) or (ATP5MG and NSF and ATP5PD and ATP5MF and ATP5MC2 and ATP5PF and ATP5ME and ATP5PB) or (ATP5MG and NSF and ATP5PD and ATP5MF and ATP5PB and ATP5PF and ATP5ME and ATP5MC3) or (ATP5MC3 and ATP5MG and NSF and ATP5PD and ATP5MF and ATP5PF and ATP5ME and ATP5PB) or (ATP5MC2 and NSF and ATP5PB and ATP5PD and ATP5ME and ATP5MG and ATP5PF and ATP5MF) or (NSF and ATP5MF and ATP5PB and ATP5PD and ATP5PF and ATP5MC1 and ATP5ME and ATP5MG) or (NSF and ATP5MF and ATP5PD and ATP5PF and ATP5ME and ATP5PB and ATP5MG and ATP5MC3) or (ATP5MG and NSF and ATP5PD and ATP5MF and ATP5PB and ATP5PF and ATP5ME and ATP5MC3) or (ATP5MG and NSF and ATP5PD and ATP5PB and ATP5MF and ATP5MC2 and ATP5PF and ATP5ME) or (ATP5MG and NSF and ATP5PD and ATP5MF and ATP5PF and ATP5MC1 and ATP5ME and ATP5PB) or (ATP5MG and NSF and ATP5PD and ATP5MF and ATP5PB and ATP5MC3 and ATP5PF and ATP5ME) or (ATP5MC3 and ATP5MG and NSF and ATP5PD and ATP5PF and ATP5MF and ATP5ME and ATP5PB) or (ATP5MC3 and ATP5MG and NSF and ATP5PD and ATP5MF and ATP5PB and ATP5PF and ATP5ME) or (ATP5MG and ATP5MC2 and NSF and ATP5PD and ATP5MF and ATP5PF and ATP5ME and ATP5PB) or (ATP5MC3 and NSF and ATP5PB and ATP5PD and ATP5PF and ATP5ME and ATP5MG and ATP5MF) or (ATP5MC3 and NSF and ATP5PB and ATP5PD and ATP5ME and ATP5MG and ATP5MF and ATP5PF) or (NSF and ATP5MF and ATP5PB and ATP5PD and ATP5ME and ATP5MG and ATP5MC2 and ATP5PF) or (NSF and ATP5PB and ATP5PD and ATP5PF and ATP5ME and ATP5MC3 and ATP5MG and ATP5MF) or (ATP5MG and NSF and ATP5PD and ATP5MF and ATP5PB and ATP5PF and ATP5ME and ATP5MC3) or (ATP5MG and ATP5MC2 and NSF and ATP5PD and ATP5MF and ATP5PF and ATP5ME and ATP5PB) or (ATP5MG and NSF and ATP5PD and ATP5PB and ATP5MF and ATP5PF and ATP5ME and ATP5MC3) or (NSF and ATP5MF and ATP5PB and ATP5PD and ATP5PF and ATP5MC1 and ATP5ME and ATP5MG) or (ATP5MC2 and NSF and ATP5PB and ATP5PD and ATP5PF and ATP5ME and ATP5MG and ATP5MF) or (ATP5MG and NSF and ATP5PD and ATP5MC2 and ATP5PF and ATP5MF and ATP5ME and ATP5PB) or (ATP5MG and NSF and ATP5MC1 and ATP5PD and ATP5PB and ATP5MF and ATP5PF and ATP5ME) or (ATP5MG and ATP5MC2 and NSF and ATP5PD and ATP5PB and ATP5MF and ATP5PF and ATP5ME) or (NSF and ATP5MF and ATP5PB and ATP5PD and ATP5ME and ATP5MG and ATP5MC2 and ATP5PF) or (ATP5MC3 and NSF and ATP5PF and ATP5PD and ATP5ME and ATP5PB and ATP5MG and ATP5MF) or (ATP5MG and NSF and ATP5MC1 and ATP5PB and ATP5PD and ATP5PF and ATP5MF and ATP5ME) or (ATP5MG and NSF and ATP5MC1 and ATP5PD and ATP5MF and ATP5PB and ATP5PF and ATP5ME) or (ATP5MG and NSF and ATP5MC1 and ATP5PB and ATP5MF and ATP5PD and ATP5PF and ATP5ME) or (ATP5MG and NSF and ATP5PD and ATP5PB and ATP5PF and ATP5MF and ATP5MC1 and ATP5ME) or (ATP5MG and NSF and ATP5PD and ATP5MF and ATP5PB and ATP5PF and ATP5ME and ATP5MC3) or (ATP5MC2 and NSF and ATP5MF and ATP5PB and ATP5PD and ATP5PF and ATP5ME and ATP5MG) or (NSF and ATP5PF and ATP5PD and ATP5ME and ATP5PB and ATP5MG and ATP5MC2 and ATP5MF) or (ATP5MG and NSF and ATP5MC1 and ATP5MF and ATP5PD and ATP5PF and ATP5ME and ATP5PB) or (ATP5MG and NSF and ATP5PD and ATP5PB and ATP5MC2 and ATP5MF and ATP5PF and ATP5ME) or (ATP5MC3 and ATP5MG and NSF and ATP5PD and ATP5MF and ATP5PB and ATP5PF and ATP5ME) or (NSF and ATP5PD and ATP5ME and ATP5PB and ATP5MG and ATP5MF and ATP5MC3 and ATP5PF) or (ATP5MG and ATP5MC2 and NSF and ATP5PD and ATP5MF and ATP5PF and ATP5ME and ATP5PB) or (ATP5MC2 and NSF and ATP5PB and ATP5PD and ATP5ME and ATP5MG and ATP5MF and ATP5PF) or (NSF and ATP5MF and ATP5PB and ATP5PD and ATP5PF and ATP5ME and ATP5MG and ATP5MC3) or (ATP5MG and NSF and ATP5PD and ATP5PB and ATP5MF and ATP5MC3 and ATP5PF and ATP5ME) or (ATP5MC2 and NSF and ATP5PB and ATP5PD and ATP5ME and ATP5MG and ATP5MF and ATP5PF) or (NSF and ATP5PF and ATP5PD and ATP5ME and ATP5MC3 and ATP5PB and ATP5MG and ATP5MF) or (ATP5MC2 and NSF and ATP5MF and ATP5PF and ATP5PD and ATP5ME and ATP5PB and ATP5MG) or (NSF and ATP5PB and ATP5PD and ATP5ME and ATP5MG and ATP5MC2 and ATP5PF and ATP5MF) or (ATP5MG and NSF and ATP5MC1 and ATP5PD and ATP5PF and ATP5MF and ATP5ME and ATP5PB) or (ATP5MC2 and NSF and ATP5PD and ATP5ME and ATP5PB and ATP5MG and ATP5MF and ATP5PF) or (NSF and ATP5PB and ATP5PD and ATP5PF and ATP5ME and ATP5MG and ATP5MC3 and ATP5MF) or (NSF and ATP5MF and ATP5PB and ATP5PF and ATP5PD and ATP5ME and ATP5MG and ATP5MC2) or (NSF and ATP5MF and ATP5PD and ATP5PF and ATP5ME and ATP5PB and ATP5MG and ATP5MC2) or (NSF and ATP5PD and ATP5PF and ATP5MC1 and ATP5ME and ATP5PB and ATP5MG and ATP5MF) or (ATP5MC3 and ATP5MG and NSF and ATP5PD and ATP5MF and ATP5PB and ATP5PF and ATP5ME) or (ATP5MG and NSF and ATP5MC1 and ATP5PD